Saccharomyces (27410/group-assignment-2021-Group-69420-lycopene-production-in-S.cerevisiae): genome-scale metabolic model of an organism or community that the file does not name
File Saccharomyces.xml in the GitHub repository 27410/group-assignment-2021-Group-69420-lycopene-production-in-S.cerevisiae.
Description: This model was built with CarveMe version 1.4.0

The model has 1007 reactions, 754 metabolites and 536 genes. Metabolites by compartment: cytosol 558, extracellular space 113, periplasm 83.
The model file names no subsystems; reactions are grouped by the subsystem or pathway that their identifiers have in BiGG, VMH, KEGG or MetaCyc, so a group may be only a fragment of its pathway.

Subsystems (reactions, genes):
- Exchange and demand reactions: 117, 0
- Cofactor and Prosthetic Group Biosynthesis: 97, 73
- Nucleotide Salvage Pathway: 84, 48
- Transport: 66, 49
- Transport, Inner Membrane: 61, 8
- Alternate Carbon Metabolism: 53, 41
- Glycerophospholipid metabolism: 46, 2
- Transport, extracellular: 45, 63
- Cell Envelope Biosynthesis: 35, 10
- Arginine and proline metabolism: 25, 23
- Purine and Pyrimidine Biosynthesis: 22, 23
- Transport, Outer Membrane Porin: 20, 1
- Methionine Metabolism: 19, 18
- Tyrosine, Tryptophan, and Phenylalanine Metabolism: 18, 18
- Inorganic Ion Transport and Metabolism: 17, 10
- Glycolysis / Gluconeogenesis: 15, 26
- Cysteine Metabolism: 13, 18
- Fatty Acid Metabolism: 13, 6
- Valine, leucine, and isoleucine metabolism: 13, 7
- Histidine metabolism: 11, 13
- Reactions with no subsystem: 11, 4
- Pentose phosphate pathway: 11, 17
- Glycine and Serine Metabolism: 9, 9
- Folate Metabolism: 9, 7
- Threonine and Lysine Metabolism: 9, 4
- Fatty acid synthesis: 9, 3
- Oxidative Phosphorylation: 8, 9
- Membrane Lipid Metabolism: 7, 5
- Nitrogen metabolism: 7, 4
- Alanine and Aspartate Metabolism: 6, 7
- Sterol Biosynthesis: 6, 3
- Citric Acid Cycle: 5, 4
- Pyruvate metabolism: 5, 9
- Fatty acid activation: 5, 5
- Glutamate metabolism: 5, 6
- Anaplerotic Reactions: 5, 6
- Transport, Outer Membrane: 4, 1
- Aromatic Compound degradation: 4, 0
- 4 hydroxyphenylacetate catabolism: 4, 1
- Methylglyoxal Metabolism: 4, 4
- Amino acids and related molecules: 4, 1
- Riboflavin metabolism: 3, 3
- Glycerolipid metabolism: 3, 6
- Purine metabolism: 3, 2
- Pyrimidine metabolism: 3, 3
- Fructose and mannose metabolism: 3, 5
- Glyoxylate and dicarboxylate metabolism: 3, 1
- Glyoxylate Metabolism: 3, 2
- Glycine, serine, alanine, and threonine metabolism: 3, 1
- Lysine biosynthesis: 3, 0
- Aromatic Acid Breakdown: 2, 1
- Nucleotide Metabolism: 2, 2
- Sulfur metabolism: 2, 0
- Butanoate metabolism: 2, 2
- Secondary transporters: 2, 0
- Folate biosynthesis: 2, 0
- Galactose metabolism: 2, 2
- Glutathione metabolism: 2, 6
- Tyrosine metabolism: 2, 1
- Biomass and maintenance functions: 2, 3
- Amino Acid Metabolism: 2, 3
- Aminosugars metabolism: 1, 1
- Alternate Carbon, Butanediol Metabolism: 1, 1
- IMP Biosynthesis: 1, 1
- Redox Metabolism: 1, 1
- Carbohydrates and related molecules: 1, 1
- Urea cycle/amino group metabolism: 1, 1
- Cellulose Metabolism: 1, 0
- Fatty Acid Degradation: 1, 5
- Methane metabolism: 1, 1
- Membrane Metabolism: 1, 0
- Other Amino Acid Metabolism: 1, 1
- Lipids: 1, 1
- Fatty acid elongation: 1, 1
- Laminarine Metabolism: 1, 1
- Starch and sucrose metabolism: 1, 6
- Inositol phosphate metabolism: 1, 1
- 1 2 Propanediol Catabolism: 1, 0
- Energy Metabolism: 1, 1
- Nicotinate and nicotinamide metabolism: 1, 1
- NAD Metabolism: 1, 0
- TCA cycle: 1, 2
- CoA Biosynthesis: 1, 1
- Vitamin B6 metabolism: 1, 3
- Pyridoxine Metabolism: 1, 1
- Pentose and glucuronate interconversions: 1, 2
- Nucleotides: 1, 3
- Glycogen and sucrose metabolism: 1, 1
- Phosphate and sulfur: 1, 1
- Cofactor and Prosthetic Group Metabolism: 1, 5
- Thiamine metabolism: 1, 0
- Tryptophan metabolism: 1, 2

Biomass reaction Biomass reaction: 0.000215957 10-Formyltetrahydrofolate + 0.497466 L-Alanine + 0.000215957 S-Adenosyl-L-methionine + 0.286451 L-Arginine + 0.233442 L-Asparagine + 0.233442 L-Aspartate + 52.4155 ATP + 0.00504062 Calcium + 0.00504062 Chloride + 0.000557809 Coenzyme A + 9.68419e-05 Co2+ + 0.129292 CTP + 0.000686609 Cu2+ + 0.0886878 L-Cysteine + 0.0253397 DATP + 0.0261638 DCTP + 0.0261638 DGTP + 0.0253397 DTTP + 0.000215957 Flavin adenine dinucleotide oxidized + 0.00650293 Fe2+ + 0.00756142 Fe3+ + 0.254849 L-Glutamine + 0.254849 L-Glutamate + 0.59329 Glycine + 0.208303 GTP + 47.0666 H2O + 0.0917461 L-Histidine + 0.281354 L-Isoleucine + 0.189029 Potassium + 0.436303 L-Leucine + 0.332324 L-Lysine + 0.148832 L-Methionine + 0.00840103 Magnesium + 0.000215957 5,10-Methylenetetrahydrofolate + 0.000669178 Mn2+ + 9.68419e-05 Menaquinol 8 + 0.00177318 Nicotinamide adenine dinucleotide + 0.000432883 Nicotinamide adenine dinucleotide phosphate + 0.179414 L-Phenylalanine + 0.214074 L-Proline + 0.000215957 Pyridoxal 5'-phosphate + 0.000215957 Riboflavin + 0.208977 L-Serine + 0.004201 Sulfate + 0.000215957 5,6,7,8-Tetrahydrofolate + 0.000215957 Thiamine diphosphate + 0.245675 L-Threonine + 0.0550478 L-Tryptophan + 0.133541 L-Tyrosine + 0.0968419 Undecaprenyl-diphospho-N-acetylmuramoyl-(N-acetylglucosamine)-L-ala-D-glu-meso-2,6-diaminopimeloyl-D-ala-D-ala + 0.139553 UTP + 0.409798 L-Valine + 0.000330231 Zinc => 52.2462 ADP + 52.2462 H+ + 52.242 Phosphate + 0.749462 Diphosphate